One subsystem of AGORA2 Burkholderia cenocepacia PC184, a genome-scale metabolic model of Burkholderia cenocepacia PC184, version 2.01: 15 reactions and 43 genes.

- 2-Hydroxybutyrate + NAD+ <-> 2-Oxobutanoate + H+ + NADH in the cytosol. 2-Hydroxybutyrate:NAD+ Oxidoreductase (EC 1.1.1.27), encoded by BCPG_RS26715. Rhea 36374; KEGG R01000; MetaNetX MNXR94796.
- Acetoacetate + ATP + CoA -> Acetoacetyl-CoA + AMP + Diphosphate in the cytosol. Acetoacetyl Coenzyme A:Acetate Coa-Transferase (EC 6.2.1.16), encoded by (WP_006477028.1 or BCPG_RS23235 or WP_006476132.1 or BCPG_RS21420 or WP_006478591.1 or BCPG_RS22990 or WP_006480044.1 or BCPG_RS11775 or BCPG_RS30850 or BCPG_RS01440 or BCPG_RS29410 or BCPG_RS07865 or BCPG_RS06360 or BCPG_RS07830 or BCPG_RS22585 or WP_006481446.1) and unknown gene. Rhea 16120; KEGG R01357; MetaNetX MNXR95136.
- ATP + H+ + Isobutyrate, 2-Methylpropanoate <-> 2-Methylpropanoyl phosphate + ADP in the cytosol. ATP:branched-chain-fatty-acid 1-phosphotransferase, encoded by WP_011549493.1.
- (R)-methylmalonyl-CoA(5-) <-> (S)-methylmalonyl-CoA(5-) in the cytosol. methylmalonyl-CoA epimerase (EC 5.1.99.1), encoded by BCPG_RS18675. MetaNetX MNXR83385.
- H2O + (S)-methylmalonyl-CoA(5-) <-> Methylmalonate + CoA + H+ in the cytosol. (S)-Methylmalonyl-CoA hydrolase, encoded by BCPG_RS03680 or BCPG_RS11000. MetaNetX MNXR84987.
- (S)-methylmalonyl-CoA(5-) + Pyruvate <-> Oxaloacetate + Propanoyl-CoA in the cytosol. S 2 Methyl 3 oxopropanoyl CoA pyruvate carboxyltransferase, encoded by WP_006480896.1 or WL90_RS04155 [WP_006476735.1] or BCPG_RS04825 or BCPG_RS27790. MetaNetX MNXR84576.
- Malonyl-CoA + Pyruvate <-> Acetyl-CoA + Oxaloacetate in the cytosol. Malonyl CoA pyruvate carboxytransferase, encoded by WP_006480896.1 or WL90_RS04155 [WP_006476735.1] or BCPG_RS04825 or BCPG_RS27790. MetaNetX MNXR14578.
- H2O + Oxaloacetate + Propanoyl-CoA -> 2-methylcitrate(3-) + CoA + H+ in the cytosol. 2-Methylcitrate Synthase (EC 2.3.3.5), encoded by (WP_006480321.1 or BCPG_RS24600) or BCPG_RS14355. Rhea 23783; KEGG R00931; MetaNetX MNXR101417.
- 2-methylcitrate(3-) -> (Z)-but-2-ene-1,2,3-tricarboxylate + H2O in the cytosol. 2-methylcitrate dehydratase (EC 4.2.1.79), encoded by BCPG_RS24605. MetaNetX MNXR33677.
- (Z)-but-2-ene-1,2,3-tricarboxylate + H2O -> (2S,3R)-3-hydroxybutane-1,2,3-tricarboxylate in the cytosol. 2-methylisocitrate dehydratase (EC 4.2.1.99), no gene assigned.
- (2S,3R)-3-hydroxybutane-1,2,3-tricarboxylate <-> Pyruvate + Succinate in the cytosol. methylisocitrate lyase (EC 4.1.3.30), encoded by BCPG_RS24595 or WP_006480320.1. MetaNetX MNXR3442.
- phosphate + Propanoyl-CoA -> CoA + Propanoyl phosphate in the cytosol. Phosphate acetyltransferase (EC 2.3.1.8), encoded by BCPG_RS27475 or WP_006480840.1. MetaNetX MNXR4501.
- ADP + Propanoyl phosphate <-> ATP + Propionate in the cytosol. Propionate kinase (EC 2.7.2.1), encoded by WP_006480841.1 or BCPG_RS27480. MetaNetX MNXR4375.
- ATP + CoA + Propionate -> ADP + phosphate + Propanoyl-CoA in the cytosol. Acetate Coenzyme A Ligase (ADP-Forming) (EC 6.2.1.13), encoded by unknown gene and (BCPG_RS13615 or BCPG_RS02460 or WP_006478319.1 or BCPG_RS26235 or BCPG_RS27070 or WP_034175384.1). MetaNetX MNXR95221.
- CoA + 3-oxopropanoate + NADP+ <-> H+ + Malonyl-CoA + NADPH in the cytosol. 3-Oxopropanoate:NADP+ oxidoreductase (decarboxylating, CoA-acetylating), encoded by WP_012338485.1 or BCPG_RS19085. MetaNetX MNXR8994.

Genes: BCPG_RS26715, WP_006477028.1, BCPG_RS23235, WP_006476132.1, BCPG_RS21420, WP_006478591.1, BCPG_RS22990, WP_006480044.1, BCPG_RS11775, BCPG_RS30850, BCPG_RS01440, BCPG_RS29410, BCPG_RS07865, BCPG_RS06360, BCPG_RS07830, BCPG_RS22585, WP_006481446.1, BCPG_RS13615, BCPG_RS02460, WP_006478319.1, BCPG_RS26235, BCPG_RS27070, WP_034175384.1, WP_011549493.1, WP_006480896.1, WL90_RS04155, BCPG_RS04825, BCPG_RS27790, BCPG_RS24605, BCPG_RS24595, WP_006480320.1, WP_006480321.1, BCPG_RS24600, BCPG_RS14355, BCPG_RS03680, BCPG_RS11000, BCPG_RS18675, WP_012338485.1, BCPG_RS19085, WP_006480841.1, BCPG_RS27480, BCPG_RS27475, WP_006480840.1

Subsystem: Propanoate metabolism